# Cardiolipin Biosynthesis CL(12:0(3-OH)/12:0/12:0(3-OH)/12:0) (SMP0671670)

Organism: Escherichia coli DORA_B_14
Category: Metabolite Pathway / Metabolic

## Description
Phospholipids are membrane components in E. coli. The major phospholipids of E. coli are phosphatidylethanolamine, phosphatidylglycerol, and cardiolipin. All phospholipids contain sn-glycerol-3-phosphate esterified with fatty acids at the sn-1 and sn-2 positions. The reaction starts from a glycerone phosphate (dihydroxyacetone phosphate) produced in glycolysis. The glycerone phosphate is transformed into an sn-glycerol 3-phosphate (glycerol 3 phosphate) by NADPH-driven glycerol-3-phosphate dehydrogenase. sn-Glycerol 3-phosphate is transformed to a 1-acyl-sn-glycerol 3-phosphate (lysophosphatidic acid). This can be achieved by an sn-glycerol-3-phosphate acyltransferase that interacts either with a long-chain acyl-CoA or with an acyl-[acp]. The 1-acyl-sn-glycerol 3-phosphate is transformed into a 1,2-diacyl-sn-glycerol 3-phosphate (phosphatidic acid) through a 1-acylglycerol-3-phosphate O-acyltransferase. This compound is then converted into a CPD-diacylglycerol through a CTP phosphatidate cytididyltransferase. CPD-diacylglycerol can be transformed either into an L-1-phosphatidylserine or an L-1-phosphatidylglycerol-phosphate through a phosphatidylserine synthase or a phosphatidylglycerophosphate synthase, respectively. The L-1-phosphatidylserine transforms into L-1-phosphatidylethanolamine through a phosphatidylserine decarboxylase. On the other hand, L-1-phosphatidylglycerol-phosphate gets transformed into an L-1-phosphatidyl-glycerol through a phosphatidylglycerophosphatase. These 2 products combine to produce a cardiolipin and an ethanolamine. The L-1 phosphatidyl-glycerol can also interact with cardiolipin synthase resulting in a glycerol and a cardiolipin.

## References
PMID 8041620, PMID 9278503, PMID 16738553, PMID 10074094, PMID 6251087, PMID 6997313, PMID 1557036, PMID 2995358, PMID 2002065, PMID 9205837, PMID 3042771, PMID 7610040, PMID 3003065, PMID 8195097, PMID 9097040, PMID 2846511, PMID 8940025